Organism: Rattus norvegicus
Category: Metabolic

Summary:
A triglyceride (TG, triacylglycerol, TAG, or triacylglyceride) is an ester derived from glycerol and three fatty acids. Triglycerides are the main constituents of body fat in humans and other animals, as well as vegetable fat. They are also present in the blood to enable the bidirectional transference of adipose fat and blood glucose from the liver, and are a major component of human skin oils (Wikipedia). De novo biosynthesis of triglycerides is also known as the phosphatidic acid pathway, and it is mainly associated with the liver and adipose tissue. All membrane-localized enzymes are coloured dark green in the image. First, dihydroxyacetone phosphate (or glycerone phosphate) from glycolysis is used by the cytosolic enzyme glycerol-3-phosphate dehydrogenase [NAD(+)] to synthesize sn-glycerol 3-phosphate. Second, the mitochondrial outer membrane enzyme glycerol-3-phosphate acyltransferase esterifies an acyl-group to the sn-1 position of sn-glycerol 3-phosphate to form 1-acyl-sn-glycerol 3-phosphate (lysophosphatidic acid or LPA). The next three steps are localized to the endoplasmic reticulum membrane. The enzyme 1-acyl-sn-glycerol-3-phosphate acyltransferase converts LPA into phosphatidic acid (1,2-diacyl-sn-glycerol 3-phosphate) by esterifying an acyl-group to the sn-2 position of the glycerol backbone. Next, magnesium-dependent phosphatidate phosphatase catalyzes the conversion of phosphatidic acid into diacylglycerol. Last, the enzyme diacylglycerol O-acyltransferase synthesizes triacylglycerol from diacylglycerol and a fatty acyl-CoA.

Reactions and transport:
1. NADH + Dihydroxyacetone phosphate + Hydrogen Ion => NAD + Glycerol 3-phosphate; catalyst: Glycerol-3-phosphate dehydrogenase [NAD(+)], cytoplasmic (Gpd1l)
2. Decanoyl-CoA + Glycerol 3-phosphate => Coenzyme A + LPA(10:0/0:0); catalyst: Glycerol-3-phosphate acyltransferase 2, mitochondrial (Gpat2)
3. Transport: LPA(10:0/0:0) [Mitochondrial Outer Membrane] => LPA(10:0/0:0) [Endoplasmic Reticulum Membrane]
4. LPA(10:0/0:0) + Decanoyl-CoA => Coenzyme A + PA(10:0/10:0); catalyst: 1-acylglycerol-3-phosphate O-acyltransferase 1
5. Water + PA(10:0/10:0) => DG(10:0/10:0/0:0) + Phosphate; catalyst: Lipin 2
6. DG(10:0/10:0/0:0) + Isoheneicosanoyl-CoA => Coenzyme A + TG(10:0/10:0/i-21:0); catalyst: Diacylglycerol O-acyltransferase (Dgat1)

Linked pathways:
Glycolysis via Dihydroxyacetone phosphate

Proteins:
Glycerol-3-phosphate dehydrogenase [NAD(+)] (Gpd1l, D3ZAP9); Glycerol-3-phosphate acyltransferase 2, mitochondrial (Gpat2, D3ZI76); 1-acylglycerol-3-phosphate O-acyltransferase 1; Lipin 2; Diacylglycerol O-acyltransferase 1 (Dgat1, Q9ERM3)

Metabolites:
Coenzyme A; DG(10:0/10:0/0:0); Decanoyl-CoA; Dihydroxyacetone phosphate; Glycerol 3-phosphate; Hydrogen Ion; Isoheneicosanoyl-CoA; LPA(10:0/0:0); NAD; NADH; PA(10:0/10:0); Phosphate; TG(10:0/10:0/i-21:0); Water

Pathway: De Novo Triacylglycerol Biosynthesis TG(10:0/10:0/i-21:0) (SMP0104858, PW105899)